Methionine and cysteine metabolism in Cutibacterium acnes HL053PA2
Subsystem of AGORA2 Cutibacterium acnes HL053PA2, a genome-scale metabolic model of Cutibacterium acnes HL053PA2, version 2.01. It holds 17 reactions and 21 genes.

reaction | equation | compartment | EC | gene rule | PMID
3-Sulfinoalanine:NAD+ Oxidoreductase | 3-Sulfino-L-alanine + H2O + NAD+ ⇌ 3-Sulfinopyruvate + NADH + Ammonium | cytosol | - | HMPREF9565_RS08515 | -
homoserine O-trans-acetylase | Acetyl-CoA + L-homoserine ⇌ O-Acetyl-L-homoserine + CoA | cytosol | 2.3.1.31 | 765067.3.1561.peg | -
3-Mercaptolactate:NAD+ Oxidoreductase | 3-Mercaptolactate + NAD+ ⇌ H+ + 3-mercaptopyruvate + NADH | cytosol | 1.1.1.27 | HMPREF9565_RS07975 or HMPREF9565_RS11055 or HMPREF9565_RS02450 or WP_002515491.1 | -
3-Mercaptopyruvate:Cyanide Sulfurtransferase | 3-mercaptopyruvate + Sulfite → Pyruvate + thiosulfate(2-) | cytosol | 2.8.1.2 | HMPREF9565_RS10805 | -
cysteine synthase (Thiosulfate) | O-Acetyl-L-serine + Reduced thioredoxin + thiosulfate(2-) ⇌ Acetate + L-cysteine + H+ + Sulfite + Oxidized thioredoxin | cytosol | 2.5.1.47 | HMPREF9565_RS02810 or HMPREF9565_RS08360 | -
Cysteine Desulfhydrase | L-cysteine + H2O → Hydrogen sulfide + Ammonium + Pyruvate | cytosol | 4.4.1.1 | WP_002520374.1 | -
cysteine synthase | O-Acetyl-L-serine + Hydrogen sulfide → Acetate + L-cysteine + H+ | cytosol | 2.5.1.47 | 765067.3.1826_5.peg | -
L-methionine-S-oxide reductase, reversible | L-Methionine Sulfoxide + Reduced thioredoxin ⇌ H2O + L-methionine + Oxidized thioredoxin | cytosol | 1.8.4.13, 1.8.4.14 | HMPREF9565_RS00905 | -
Methionine Adenosyltransferase | ATP + H2O + L-methionine → S-Adenosyl-L-methionine + phosphate + Diphosphate | cytosol | 2.5.1.6 | HMPREF9565_RS03940 | -
S-adenosyl-L-methionine:myricetin O-methyltransferase | S-Adenosyl-L-methionine + 3-O-Methylmyricetin ⇌ S-Adenosyl-L-homocysteine + H+ + 3,5-O-Dimethylmyricetin | cytosol | - | WP_002518019.1 | -
S-adenosylhomocysteine nucleosidase reversible | S-Adenosyl-L-homocysteine + H2O ⇌ Adenine + S-Ribosyl-L-homocysteine | cytosol | 3.2.2.9 | HMPREF9565_RS03455 and (HMPREF9565_RS03455 or WP_002518978.1) | -
S-ribosylhomocysteine cleavage enzyme | S-Ribosyl-L-homocysteine → 4,5-dihydroxy-2,3-pentanedione + L-homocysteine | cytosol | 4.4.1.21 | HMPREF9565_RS12430 or WP_002517386.1 or HMPREF9565_RS05905 | -
Cystathionine Beta-Synthase | L-homocysteine + L-serine → L-cystathionine + H2O | cytosol | 4.2.1.22 | 765067.3.1826_5.peg | -
S-adenosyl-L-methionine:S-adenosyl-L-methionine 3-amino-3-carboxypropyltransferase | 3 S-Adenosyl-L-methionine ⇌ 3 5-Methylthioadenosine + 4 H+ + Nicotianamine | cytosol | - | HMPREF9565_RS02810 or HMPREF9565_RS08360 | -
3-Mercaptopyruvate Sulfurtransferase | hydrogen cyanide + 3-mercaptopyruvate → H+ + Pyruvate + thiocyanate | cytosol | 2.8.1.2 | HMPREF9565_RS10805 | -
Serine acetyltransferase (EC 2.3.1.30) | Acetyl-CoA + L-serine → O-Acetyl-L-serine + CoA | cytosol | 2.3.1.30 | 765067.3.2311_1.peg | -
L-Serine Ammonia-Lyase Ec:4.3.1.17 | L-serine → Ammonium + Pyruvate | cytosol | 4.3.1.17 | HMPREF9565_RS06145 and HMPREF9565_RS06145 | -

Genes: HMPREF9565_RS08515, HMPREF9565_RS03455, WP_002518978.1, WP_002518019.1, HMPREF9565_RS02810, HMPREF9565_RS08360, WP_002520374.1, 765067.3.1826_5.peg, HMPREF9565_RS10805, 765067.3.1561.peg, HMPREF9565_RS07975, HMPREF9565_RS11055, HMPREF9565_RS02450, WP_002515491.1, HMPREF9565_RS03940, HMPREF9565_RS00905, HMPREF9565_RS12430, WP_002517386.1, HMPREF9565_RS05905, 765067.3.2311_1.peg, HMPREF9565_RS06145